Exchange and demand reactions in Blautia obeum ATCC 29174
Subsystem of EMBL GEMs Blautia obeum ATCC 29174, a genome-scale metabolic model of Blautia obeum ATCC 29174. It holds 134 reactions.

Boundary reactions, extracellular space, both ways: D-Glucose; H2O; H+; L-Leucine; L-Alanine; Chloride; 5-Methylthio-D-ribose; Dextrin; L-Arabinose; L Arabinitol; Acetaldehyde; Acetate; Choline; N-Acetylneuraminate; Phosphate; Riboflavin; Ammonium; Adenine; L-Malate; D-Alanyl-D-alanine; L-Cysteine; D-Alanine; Glycine; L-Serine; L-Threonine; L-Arginine; Cys-Gly; Maltose; Fe3+; L-Lysine; L-Aspartate; Potassium; L-Proline; Beta-Alanine; Methanol; Butyrate (n-C4:0); Benzoate; Calcium; 1,5-Diaminopentane; Citrate; Magnesium; Mn2+; Co2+; Zinc; Succinate; Formate; Oxalate; CO2; Cytosine; Cu2+; O2; L-Glutamate; Decanoate (n-C10:0); Deoxyribose; D-Serine; Ethanolamine; Ethanol; H2; Fe2+; Folate; L-Fucose; Fumarate; Sn-Glycero-3-phosphoethanolamine; Beta D-Galactose; Galactitol; D-Gluconate; D-Glucuronate; Beta-1,3/1,4-glucan (Barley, n=6, Glc beta1->3,4 Glc); Beta-1,3/1,4-glucan (Barley, n=4, Glc beta1->3,4 Glc); Glycine betaine; Glycolate; Glycerol; Guanine; Hydrogen sulfide; Protoheme; L-Histidine; 4-Hydroxyphenylacetate; Hypoxanthine; L-Isoleucine; Myo-Inositol; Lactose; L-alanine-L-glutamate; L-Lactate; Laminaribiose; Maltoheptaose; D-Mannose 1-phosphate; Two linked disacharide pentapeptide murein units (uncrosslinked, middle of chain); Two disacharide linked murein units, pentapeptide crosslinked tetrapeptide (A2pm->D-ala) (middle of chain); Two disacharide linked murein units, pentapeptide corsslinked tripeptide (A2pm->A2pm) (middle of chain); Three linked disacharide pentapeptide murein units (uncrosslinked, middle of chain); Three disacharide linked murein units (pentapeptide crosslinked tetrapeptide (A2pm->D-ala) tetrapeptide corsslinked tetrapeptide (A2pm->D-ala)) (middle of chain); Two disacharide linked murein units, tetrapeptide corsslinked tetrapeptide (A2pm->D-ala) (middle of chain); Three disacharide linked murein units (tetrapeptide crosslinked tetrapeptide (A2pm->D-ala) & tetrapeptide corsslinked tetrapeptide (A2pm->D-ala)) (middle of chain); Two linked disacharide pentapeptide and tetrapeptide murein units (uncrosslinked, middle of chain); Two linked disacharide tetrapeptide murein units (uncrosslinked, middle of chain); Two linked disacharide tetrapeptide and tripeptide murein units (uncrosslinked, middle of chain); Two linked disacharide pentapeptide and tripeptide murein units (uncrosslinked, middle of chain); L-Methionine; Molybdate; Undecaprenyl-diphospho-N-acetylmuramoyl-(N-acetylglucosamine)-L-ala-D-glu-meso-2,6-diaminopimeloyl-D-ala-D-ala; Undecaprenyl diphosphate; Nitrite; Nitrate; Undecaprenyl diphosphate galactose-rhamnose-mannose-abequose-acetyl; Octanoate (n-C8:0); Propionate (n-C3:0); Putrescine; Pyruvate; Sulfate; Urate; L-Valine; Raffinose; Spermidine; D-Ribose; L-Rhamnose; D-Sorbitol; Sulfur; L-tartrate; Thymine; Toluene; Undecaprenyl phosphate; Uracil; Xanthine; Xylan (4 backbone units, 1 glcur side chain); Xylotriose; D-Xylose; Xylobiose; L-Xylulose.
Boundary reactions, cytosol, leaves the system: P-Cresol; 4-Hydroxy-benzyl alcohol; 5'-deoxyribose; 4-hydroxy-5-methyl-3(2H)-furanone; Molybdate; Siroheme.